complete metabolite info (LewisLabUCSD/celegans_reconciliation): Peroxisomal fatty acid beta oxidation
Organism: an organism or community that the file does not name
29 reactions and 13 genes.

reaction | equation | compartment | EC | gene rule | PMID
RCC0089: Beta oxidation of oleic acid (peroxisomal) | h_i [cytosol] + CO2 [nucleus] + N4 Acetylaminobutanal [cytosol] + nrdh_ox [extracellular space] + octpam [cytosol] → Carbonic acid [nucleus] + Guanine [mitochondrion] + Nicotinate [extracellular space] + Acetyl-CoA [cytosol] + fa16p1n7 [cytosol] | several | - | (C48B4.1 or acox-1 or F08A8.2 or F08A8.3 or F08A8.4 or F25C8.1 or F58F9.7 or F59F4.1) and (dhs-28 or maoc-1) and daf-22 | -
RCC0088: Beta oxidation of palmitoleic acid (peroxisomal) | 4 h_i [cytosol] + 4 CO2 [nucleus] + 4 N4 Acetylaminobutanal [cytosol] + 3 nrdh_ox [extracellular space] + fa16p1n7 [cytosol] → 3 Carbonic acid [nucleus] + 4 Guanine [mitochondrion] + 4 Nicotinate [extracellular space] + 4 Acetyl-CoA [cytosol] + Oxaloacetate [mitochondrion] | several | - | (C48B4.1 or acox-1 or F08A8.2 or F08A8.3 or F08A8.4 or F25C8.1 or F58F9.7 or F59F4.1) and F58A6.1 and (dhs-28 or maoc-1) and daf-22 | -
RCC0090: Beta oxidation of vaccenic acid (peroxisomal) | 5 h_i [cytosol] + 5 CO2 [nucleus] + 5 N4 Acetylaminobutanal [cytosol] + 4 nrdh_ox [extracellular space] + UTP C9H11N2O15P3 [extracellular space] → 4 Carbonic acid [nucleus] + 5 Guanine [mitochondrion] + 5 Nicotinate [extracellular space] + 5 Acetyl-CoA [cytosol] + Oxaloacetate [mitochondrion] | several | - | (C48B4.1 or acox-1 or F08A8.2 or F08A8.3 or F08A8.4 or F25C8.1 or F58F9.7 or F59F4.1) and F58A6.1 and (dhs-28 or maoc-1) and daf-22 | -
RCC0091: Beta oxidation of linoleic acid (peroxisomal) | 2 h_i [cytosol] + 2 CO2 [nucleus] + 2 N4 Acetylaminobutanal [cytosol] + 2 nrdh_ox [extracellular space] + L Kynurenine [cytosol] → 2 Carbonic acid [nucleus] + 2 Guanine [mitochondrion] + 2 Nicotinate [extracellular space] + 2 Acetyl-CoA [cytosol] + fa13p0iso [cytosol] | several | - | (C48B4.1 or acox-1 or F08A8.2 or F08A8.3 or F08A8.4 or F25C8.1 or F58F9.7 or F59F4.1) and (dhs-28 or maoc-1) and daf-22 | -
RCC0092: Beta oxidation of intermediary fatty acid C14:2 (peroxisomal) | 3 h_i [cytosol] + 3 CO2 [nucleus] + NADH [cytosol] + 3 N4 Acetylaminobutanal [cytosol] + 2 nrdh_ox [extracellular space] + fa13p0iso [cytosol] → 2 Carbonic acid [nucleus] + 2 Guanine [mitochondrion] + 3 Nicotinate [extracellular space] + NAD+ [extracellular space] + 3 Acetyl-CoA [cytosol] + Oxaloacetate [mitochondrion] | several | - | (C48B4.1 or acox-1 or F08A8.2 or F08A8.3 or F08A8.4 or F25C8.1 or F58F9.7 or F59F4.1) and F58A6.1 and F53C11.3 and (dhs-28 or maoc-1) and daf-22 | -
RCC0093: Beta oxidation of eicosatrieonic acid (peroxisomal) | 2 h_i [cytosol] + 2 CO2 [nucleus] + 2 N4 Acetylaminobutanal [cytosol] + 2 nrdh_ox [extracellular space] + 2,3-diketo-5-methylthio-1-phosphopentane [cytosol] → 2 Carbonic acid [nucleus] + 2 Guanine [mitochondrion] + 2 Nicotinate [extracellular space] + 2 Acetyl-CoA [cytosol] + fa16p1n7crn [mitochondrion] | several | - | (C48B4.1 or acox-1 or F08A8.2 or F08A8.3 or F08A8.4 or F25C8.1 or F58F9.7 or F59F4.1) and (dhs-28 or maoc-1) and daf-22 | -
RCC0094: Beta oxidation of intermediary fatty acid C16:3 (peroxisomal) | h_i [cytosol] + CO2 [nucleus] + NADH [cytosol] + N4 Acetylaminobutanal [cytosol] + nrdh_ox [extracellular space] + fa16p1n7crn [mitochondrion] → Carbonic acid [nucleus] + Nicotinate [extracellular space] + NAD+ [extracellular space] + Acetyl-CoA [cytosol] + fa13p0iso [cytosol] | several | - | (C48B4.1 or acox-1 or F08A8.2 or F08A8.3 or F08A8.4 or F25C8.1 or F58F9.7 or F59F4.1) and F58A6.1 and F53C11.3 and (dhs-28 or maoc-1) and daf-22 | -
RCC0095: Beta oxidation of arachidonic acid (peroxisomal) | 2 h_i [cytosol] + 2 CO2 [nucleus] + 2 N4 Acetylaminobutanal [cytosol] + nrdh_ox [extracellular space] + Arachidonic acid [extracellular space] → Carbonic acid [nucleus] + 2 Guanine [mitochondrion] + 2 Nicotinate [extracellular space] + 2 Acetyl-CoA [cytosol] + fa16p1n7crn [mitochondrion] | several | - | (C48B4.1 or acox-1 or F08A8.2 or F08A8.3 or F08A8.4 or F25C8.1 or F58F9.7 or F59F4.1) and F58A6.1 and (dhs-28 or maoc-1) and daf-22 | -
RCC0096: Beta oxidation of eicosatetraeonic acid (peroxisomal) | 2 h_i [cytosol] + 2 CO2 [nucleus] + 2 N4 Acetylaminobutanal [cytosol] + 2 nrdh_ox [extracellular space] + eet [cytosol] → 2 Carbonic acid [nucleus] + 2 Guanine [mitochondrion] + 2 Nicotinate [extracellular space] + 2 Acetyl-CoA [cytosol] + fa16p3n6coa [mitochondrion] | several | - | (C48B4.1 or acox-1 or F08A8.2 or F08A8.3 or F08A8.4 or F25C8.1 or F58F9.7 or F59F4.1) and (dhs-28 or maoc-1) and daf-22 | -
RCC0097: Beta oxidation of intermediary fatty acid C16:4 (peroxisomal) | 4 h_i [cytosol] + 4 CO2 [nucleus] + 2 NADH [cytosol] + 4 N4 Acetylaminobutanal [cytosol] + 3 nrdh_ox [extracellular space] + fa16p3n6coa [mitochondrion] → 3 Carbonic acid [nucleus] + 2 Guanine [mitochondrion] + 4 Nicotinate [extracellular space] + 2 NAD+ [extracellular space] + 4 Acetyl-CoA [cytosol] + fa24p0coa [cytosol] | several | - | (C48B4.1 or acox-1 or F08A8.2 or F08A8.3 or F08A8.4 or F25C8.1 or F58F9.7 or F59F4.1) and F58A6.1 and F53C11.3 and (dhs-28 or maoc-1) and daf-22 | -
RCC0098: Beta oxidation of eicosapentanoic acid (peroxisomal) | 2 h_i [cytosol] + 2 CO2 [nucleus] + 2 N4 Acetylaminobutanal [cytosol] + nrdh_ox [extracellular space] + tmesulf [cytosol] → Carbonic acid [nucleus] + 2 Guanine [mitochondrion] + 2 Nicotinate [extracellular space] + 2 Acetyl-CoA [cytosol] + fa16p3n6coa [mitochondrion] | several | - | (C48B4.1 or acox-1 or F08A8.2 or F08A8.3 or F08A8.4 or F25C8.1 or F58F9.7 or F59F4.1) and F58A6.1 and (dhs-28 or maoc-1) and daf-22 | -
RCC0103: Beta oxidation of fa17p0iso (peroxisomal) | h_i [cytosol] + CO2 [nucleus] + N4 Acetylaminobutanal [cytosol] + nrdh_ox [extracellular space] + fa17p0iso [cytosol] → Carbonic acid [nucleus] + Guanine [mitochondrion] + Nicotinate [extracellular space] + Acetyl-CoA [cytosol] + fa15p0iso [cytosol] | several | - | (C48B4.1 or acox-1 or F08A8.2 or F08A8.3 or F08A8.4 or F25C8.1 or F58F9.7 or F59F4.1) and (dhs-28 or maoc-1) and daf-22 | -
RCC0104: Beta oxidation of fa15p0iso (peroxisomal) | 3 h_i [cytosol] + 3 CO2 [nucleus] + 3 N4 Acetylaminobutanal [cytosol] + 3 nrdh_ox [extracellular space] + fa15p0iso [cytosol] → 3 Carbonic acid [nucleus] + 3 Guanine [mitochondrion] + 3 Nicotinate [extracellular space] + 3 Acetyl-CoA [cytosol] + fa8p1n3crn [mitochondrion] | several | - | (C48B4.1 or acox-1 or F08A8.2 or F08A8.3 or F08A8.4 or F25C8.1 or F58F9.7 or F59F4.1) and (dhs-28 or maoc-1) and daf-22 | -
RCC0106: Beta oxidation of fa19c11 (peroxisomal) | h_i [cytosol] + CO2 [nucleus] + N4 Acetylaminobutanal [cytosol] + nrdh_ox [extracellular space] + fa19c11 [cytosol] → Carbonic acid [nucleus] + Guanine [mitochondrion] + Nicotinate [extracellular space] + Acetyl-CoA [cytosol] + fa17c9 [cytosol] | several | - | (C48B4.1 or acox-1 or F08A8.2 or F08A8.3 or F08A8.4 or F25C8.1 or F58F9.7 or F59F4.1) and (dhs-28 or maoc-1) and daf-22 | -
RCC0107: Beta oxidation of fa17c9 (peroxisomal) | 3 h_i [cytosol] + 3 CO2 [nucleus] + 3 N4 Acetylaminobutanal [cytosol] + 3 nrdh_ox [extracellular space] + fa17c9 [cytosol] → 3 Carbonic acid [nucleus] + 3 Guanine [mitochondrion] + 3 Nicotinate [extracellular space] + 3 Acetyl-CoA [cytosol] + D-Fructose 6-phosphate [nucleus] | several | - | (C48B4.1 or acox-1 or F08A8.2 or F08A8.3 or F08A8.4 or F25C8.1 or F58F9.7 or F59F4.1) and (dhs-28 or maoc-1) and daf-22 | -
RCC0125: beta oxidation of very long chain fatty acid | 3 h_i [cytosol] + 3 CO2 [nucleus] + 3 N4 Acetylaminobutanal [cytosol] + 3 nrdh_ox [extracellular space] + fa19c11crn [mitochondrion] → 3 Carbonic acid [nucleus] + 3 Guanine [mitochondrion] + 3 Nicotinate [extracellular space] + 3 Acetyl-CoA [cytosol] + Squalene [cytosol] | several | - | (C48B4.1 or acox-1 or F08A8.2 or F08A8.3 or F08A8.4 or F25C8.1 or F58F9.7 or F59F4.1) and (dhs-28 or maoc-1) and daf-22 | -
RCC0126: Beta oxidation of stcoa (peroxisomal) | h_i [cytosol] + CO2 [nucleus] + N4 Acetylaminobutanal [cytosol] + nrdh_ox [extracellular space] + Squalene [cytosol] → Carbonic acid [nucleus] + Guanine [mitochondrion] + Nicotinate [extracellular space] + Acetyl-CoA [cytosol] + Phenylpyruvate [nucleus] | several | - | (C48B4.1 or acox-1 or F08A8.2 or F08A8.3 or F08A8.4 or F25C8.1 or F58F9.7 or F59F4.1) and (dhs-28 or maoc-1) and daf-22 | -
RCC0165: Palmitoyl-CoA oxidase | nrdh_ox [extracellular space] + Phenylpyruvate [nucleus] → Carbonic acid [nucleus] + L-Homocysteine [cytosol] | several | - | C48B4.1 or acox-1 or F08A8.2 or F08A8.3 or F08A8.4 or F25C8.1 or F58F9.7 or F59F4.1 | -
RCC0083: peroxisomal multifunctional enzyme type 2 (acting on hdd2coa) | h_i [cytosol] + N4 Acetylaminobutanal [cytosol] + L-Homocysteine [cytosol] → Guanine [mitochondrion] + Nicotinate [extracellular space] + 3-Oxohexadecanoyl-CoA [cytosol] | several | - | dhs-28 or maoc-1 | -
RC03991: myristoyl-CoA:acetylCoA C-myristoyltransferase | CO2 [nucleus] + 3-Oxohexadecanoyl-CoA [cytosol] → Acetyl-CoA [cytosol] + Taurocholic acid [extracellular space] | several | - | daf-22 | -
RCC0166: Tetradecanoyl-CoA oxidase | nrdh_ox [extracellular space] + Taurocholic acid [extracellular space] → Carbonic acid [nucleus] + tccar [cytosol] | several | - | C48B4.1 or acox-1 or F08A8.2 or F08A8.3 or F08A8.4 or F25C8.1 or F58F9.7 or F59F4.1 | -
RCC0084: peroxisomal multifunctional enzyme type 2 (acting on td2coa) | h_i [cytosol] + N4 Acetylaminobutanal [cytosol] + tccar [cytosol] → Guanine [mitochondrion] + Nicotinate [extracellular space] + 3-Oxotetradecanoyl-CoA [cytosol] | several | - | dhs-28 or maoc-1 | -
RC03858: Lauroyl-CoA:acetyl-CoA C-acyltransferase | CO2 [nucleus] + 3-Oxotetradecanoyl-CoA [cytosol] → Acetyl-CoA [cytosol] + Dodecanoyl-ACP (n-C12:0ACP) [extracellular space] | several | - | daf-22 | -
RCC0167: Lauroyl-CoA oxidase | nrdh_ox [extracellular space] + Dodecanoyl-ACP (n-C12:0ACP) [extracellular space] → Carbonic acid [nucleus] + Deoxycytidine [nucleus] | several | - | C48B4.1 or acox-1 or F08A8.2 or F08A8.3 or F08A8.4 or F25C8.1 or F58F9.7 or F59F4.1 | -
RCC0085: peroxisomal multifunctional enzyme type 2 (acting on dd2coa) | h_i [cytosol] + N4 Acetylaminobutanal [cytosol] + Deoxycytidine [nucleus] → Guanine [mitochondrion] + Nicotinate [extracellular space] + 3-Oxododecanoyl-CoA [cytosol] | several | - | dhs-28 or maoc-1 | -
RC04742: Decanoyl-CoA:acetyl-CoA C-acyltransferase | CO2 [nucleus] + 3-Oxododecanoyl-CoA [cytosol] → Acetyl-CoA [cytosol] + Decanoyl-CoA (n-C10:0CoA) [cytosol] | several | - | daf-22 | -
RCC0168: Decanoyl-CoA oxidase | nrdh_ox [extracellular space] + Decanoyl-CoA (n-C10:0CoA) [cytosol] → Carbonic acid [nucleus] + daxtq [cytosol] | several | - | C48B4.1 or acox-1 or F08A8.2 or F08A8.3 or F08A8.4 or F25C8.1 or F58F9.7 or F59F4.1 | -
RCC0086: peroxisomal multifunctional enzyme type 2 (acting on dc2coa) | h_i [cytosol] + N4 Acetylaminobutanal [cytosol] + daxtq [cytosol] → Guanine [mitochondrion] + Nicotinate [extracellular space] + 3-Oxodecanoyl-CoA [cytosol] | several | - | dhs-28 or maoc-1 | -
RC03778: Octanoyl-CoA:acetyl-CoA C-acyltransferase | CO2 [nucleus] + 3-Oxodecanoyl-CoA [cytosol] → Acetyl-CoA [cytosol] + Oxaloacetate [mitochondrion] | several | - | daf-22 | -

Genes: C48B4.1, acox-1, F08A8.2, F08A8.3, F08A8.4, F25C8.1, F58F9.7, F59F4.1, dhs-28, maoc-1, daf-22, F58A6.1, F53C11.3